Lactobacillus plantarum strain ER (Tjmoutinho/Lactobacillus): Naphthalene degradation
Organism: Lactiplantibacillus plantarum
7 reactions and 6 genes.
The model file names no subsystems; reactions are grouped by the subsystem or pathway that their identifiers have in BiGG, VMH, KEGG or MetaCyc, so a group may be only a fragment of its pathway.

1. rxn04723 (rxn04723_c), EC 1.2.1.-
   H2O + NAD + 3-Methylsalicylaldehyde ⇌ NADH + 2 H+ + 3-Methylsalicylate  (cytosol)
   Genes: 1590_._199_._peg_._2814

2. (2-naphthyl)methanol:NAD+ oxidoreductase (rxn04736_c), EC 1.1.1.1
   NAD + (2-Naphthyl)methanol ⇌ NADH + H+ + 2-Naphthaldehyde  (cytosol)
   Genes: 1590_._199_._peg_._2963 or 1590_._199_._peg_._3103 or 1590_._199_._peg_._3329 or 1590_._199_._peg_._380 or 1590_._199_._peg_._720

3. rxn04737 (rxn04737_c), EC 1.2.1.-
   H2O + NAD + 2-Naphthaldehyde ⇌ NADH + 2 H+ + 2-Naphthoic acid  (cytosol)
   Genes: 1590_._199_._peg_._2814

4. salicylaldehyde:NAD+ oxidoreductase (rxn02107_c), EC 1.2.1.-, 1.2.1.65
   H2O + NAD + Salicylaldehyde ⇌ NADH + 2 H+ + SALC  (cytosol)
   Genes: 1590_._199_._peg_._2814

5. 1-hydroxymethylnaphthalene:NAD+ oxidoreductase (rxn04726_c), EC 1.1.1.1
   NAD + 1-Naphthalenemethanol ⇌ NADH + H+ + 1-Naphthaldehyde  (cytosol)
   Genes: 1590_._199_._peg_._2963 or 1590_._199_._peg_._3103 or 1590_._199_._peg_._3329 or 1590_._199_._peg_._380 or 1590_._199_._peg_._720

6. rxn04727 (rxn04727_c), EC 1.2.1.-
   H2O + NAD + 1-Naphthaldehyde ⇌ NADH + 2 H+ + 1-Naphthoic acid  (cytosol)
   Genes: 1590_._199_._peg_._2814

7. rxn04744 (rxn04744_c), EC 1.2.1.-
   H2O + NAD + 4-Hydroxymethylsalicylaldehyde ⇌ NADH + 2 H+ + 4-Hydroxymethylsalicylate  (cytosol)
   Genes: 1590_._199_._peg_._2814

Genes: 1590_._199_._peg_._2814, 1590_._199_._peg_._2963, 1590_._199_._peg_._3103, 1590_._199_._peg_._3329, 1590_._199_._peg_._380, 1590_._199_._peg_._720